Path2Models BMID000000140385: Lipoic acid metabolism
Organism: Anaeromyxobacter dehalogenans (strain 2CP-1 / ATCC BAA-258)
4 reactions and 2 genes.
The model assigns no subsystems; reactions are grouped by the KEGG pathway of their KEGG reaction, so a group may be only a fragment of its pathway. Arrows are two-way because the pipeline did not curate directions.

1. protein N6-(octanoyl)lysine:sulfur sulfurtransferase (MNXR60506_i), EC 2.8.1.8
   2 5'-deoxyadenosine + 2 L-methionine zwitterion + a [lipoyl-carrier protein] N6-lipoyl-L-lysine ⇌ 2 S-adenosyl-L-methionine + Protein N6-(octanoyl)lysine + 2 a sulfur acceptor  (intracellular)
   Genes: A2cp1_2102

2. octanoyl-[acp]:protein N6-octanoyltransferase (MNXR48828_i), EC 2.3.1.181
   apoprotein + octanoyl-[acyl-carrier protein] ⇌ Protein N6-(octanoyl)lysine + holo-[acyl-carrier protein]  (intracellular)
   Genes: A2cp1_2109

3. lipoyl-[acp]:protein N6-lipoyltransferase (MNXR60508_i), EC 2.3.1.181
   holo-[acyl-carrier protein] + a [lipoyl-carrier protein] N6-lipoyl-L-lysine ⇌ Lipoyl-[acp] + apoprotein  (intracellular)
   Genes: A2cp1_2109

4. octanoyl-[acp]:sulfur sulfurtransferase (MNXR60507_i), EC 2.8.1.8
   2 5'-deoxyadenosine + 2 L-methionine zwitterion + Lipoyl-[acp] ⇌ 2 S-adenosyl-L-methionine + 2 a sulfur acceptor + octanoyl-[acyl-carrier protein]  (intracellular)
   Genes: A2cp1_2102

Genes: A2cp1_2102, A2cp1_2109